Morganella_morganii_subsp_morganii_KT (opencobra/cobratoolbox), a genome-scale metabolic model of Morganella morganii: subsystems with one or two reactions

Benzoate degradation
- 2-Hydroxymuconate <=> 4-Oxalocrotonate in the cytosol. 4-oxalocrotonate tautomerase, encoded by g.24411.CDS.1045.

Aminobenzoate degradation
- 4-hydroxybenzoate + H+ <=> CO2 + Phenol in the cytosol. 4 hydroxybenzoate carboxy lyase phenol forming, encoded by g.24411.CDS.67.
- 4-nitrophenyl phosphate(2-) + H2O => H+ + phosphate + 4-Hydroxynitrobenzene, p-Nitrophenol in the cytosol. 4-Nitrophenyl phosphate phosphohydrolase, encoded by g.24411.CDS.2132.

beta-Alanine metabolism
- 4-Aminobutanal + H2O + NAD+ => 4-Aminobutanoate + 2 H+ + NADH in the cytosol. Aminobutyraldehyde Dehydrogenase (EC 1.2.1.-, 1.2.1.19, 1.2.1.3), encoded by g.24411.CDS.434 or g.24411.CDS.1782.
- L-aspartate(1-) + H+ => beta-alanine + CO2 in the cytosol. Aspartate 1-Decarboxylase (EC 4.1.1.11, 4.1.1.15), encoded by g.24411.CDS.1768 or g.24411.CDS.1692.

Ascorbate and aldarate metabolism
- L-arabinose + NAD+ <=> L-Arabinono-1,4-lactone + H+ + NADH in the cytosol. L-Arabinose:NAD+ 1-oxidoreductase, encoded by g.24411.CDS.3353 or g.24411.CDS.3353.
- D-Galactarate => 5-Dehydro-4-deoxy-D-glucarate + H2O in the cytosol. galactarate dehydratase (EC 4.2.1.42), encoded by g.24411.CDS.473.

C5-Branched dibasic acid metabolism
- (S)-Citramalate => acetate + pyruvate in the cytosol. Citramalate lyase, no gene assigned.

Methane metabolism
- hydroxymethylglutathione + NAD+ <=> S-formylglutathionate(1-) + H+ + NADH in the cytosol. formaldehyde dehydrogenase (EC 1.1.1, 1.1.1.284), encoded by g.24411.CDS.1254.
- S-(hydroxymethyl)glutathione(1-) + NADP+ <=> S-formylglutathionate(1-) + H+ + NADPH in the cytosol. S-(hydroxymethyl)glutathione:NADP+ oxidoreductase, encoded by g.24411.CDS.1254.

Nucleotide sugar metabolism
- dTTP + D-Glucose 1-phosphate + H+ => dTDP-glucose(2-) + Diphosphate in the cytosol. Glucose-1-Phosphate Thymidylyltransferase (EC 2.7.7.24), encoded by g.24411.CDS.428.
- dTDP-glucose(2-) => dTDP-4-dehydro-6-deoxy-alpha-D-glucose(2-) + H2O in the cytosol. DTDPglucose 4, 6-Dehydratase (EC 4.2.1.46), encoded by g.24411.CDS.473.

tRNA Charging
- L-Glutamyl-tRNA(Glu) + H+ + NADPH => L-Glutamate 1-semialdehyde + NADP+ + tRNA (Glu) in the cytosol. glutamyl-tRNA reductase (EC 1.2.1.70), encoded by g.24411.CDS.2152.
- ATP + L-glutamate(1-) + tRNA (Glu) => AMP + L-Glutamyl-tRNA(Glu) + Diphosphate in the cytosol. Glutamyl-tRNA synthetase (EC 6.1.1, 6.1.1.17, 6.1.1.24), encoded by g.24411.CDS.3310.

Biosynthesis of siderophore group nonribosomal peptides
- H2O + Isochorismate => 2,3-Dihydro-2,3-dihydroxybenzoate + pyruvate in the cytosol. isochorismatase (EC 3.3.2.1), encoded by g.24411.CDS.2390.

Squalene and cholesterol synthesis
- Isopentenyl diphosphate <=> Dimethylallyl diphosphate in the cytosol. Isopentenyl-Diphosphate D-Isomerase (EC 5.3.3.2), encoded by g.24411.CDS.1485.

Vitamin A metabolism
- NAD+ + All-trans-Retinol <=> H+ + NADH + All-trans-Retinal in the cytosol. Retinol Dehydrogenase (All-Trans) (EC 1.1.1.1, 1.1.1.105), encoded by g.24411.CDS.3285 or g.24411.CDS.2031 or g.24411.CDS.2990.

Lipoate metabolism
- ATP + Lipoate <=> lipoyl-AMP(1-) + Diphosphate in the cytosol. RE1944 (EC 2.7.7.63, 6.3.1.20), encoded by g.24411.CDS.2040 or g.24411.CDS.600.

Carbon fixation in photosynthetic organisms
- H2O + Sedoheptulose 1,7-bisphosphate => phosphate + Sedoheptulose 7-phosphate in the cytosol. Sedoheptulose 1,7-bisphosphate 1-phosphohydrolase, encoded by g.24411.CDS.300.

Selenoamino acid metabolism
- H2O + Se-Adenosylselenohomocysteine => Adenosine + Selenohomocysteine in the cytosol. Se-Adenosylselenohomocysteine Hydrolase (EC 3.3.1.1), encoded by g.24411.CDS.2390.
- ATP + H2O + Selenide => AMP + phosphate + Selenophosphate in the cytosol. Selenophosphate Synthase (EC 2.7.9.3), encoded by g.24411.CDS.772.

Naphthalene degradation
- Naphthyl-2-methyl-succinic acid + Succinyl-CoA <=> Naphthyl-2-methyl-succinyl-CoA + Succinate in the cytosol. Acetyl-CoA:acetoacetyl-CoA transferase, alpha subunit (EC 2.8.3.8), encoded by g.24411.CDS.2383 and g.24411.CDS.2733.

Others
- H2O + Peptide-L-methionine + Oxidized thioredoxin <=> Peptide-L-methionine (R)-S-oxide + Reduced thioredoxin in the cytosol. Peptide-methionine thioredoxin-disulfide S-oxidoreductase, encoded by g.24411.CDS.206.

CoA catabolism
- N-[(R)-pantothenoyl]-L-cysteinate + ATP <=> N-((R)-4-Phosphopantothenoyl)-L-cysteine + ADP + H+ in the cytosol. ATP:Pantothenate 4-Phosphotransferase (EC 2.7.1.33), encoded by g.24411.CDS.3549.

Bile acid synthesis
- NAD+ + 5beta-cholestane-3alpha,7alpha,26-triol <=> H+ + NADH + 3alpha,7alpha-dihydroxy-5beta-cholestan-26-al in the cytosol. Alcohol Dehydrogenase Bile Acid Biosynthesis, encoded by g.24411.CDS.2990 or g.24411.CDS.2031 or g.24411.CDS.3285.